AGORA2 Bacteroides sp 2 2 4: Transport, periplasmatic (part 3 of 5)
Organism: Bacteroides sp 2 2 4
847 reactions.

332. Deleobuvir diffusion extracellular to periplasm (DLBtex)
   Deleobuvir [extracellular space] <-> Deleobuvir [periplasm]

333. beta-glucuronidase reaction product export 5-O-Desmethyl Donepezil, periplasmatic (DNPZ_5DEStepp)
   5-O-Desmethyl Donepezil [cytosol] -> 5-O-Desmethyl Donepezil [periplasm]

334. 5-O-Desmethyl Donepezil diffusion extracellular to periplasm (DNPZ_5DEStex)
   5-O-Desmethyl Donepezil [extracellular space] <-> 5-O-Desmethyl Donepezil [periplasm]

335. beta-glucuronidase reaction product export 6-O-Desmethyldonepezil, periplasmatic (DNPZ_6DEStepp)
   6-O-Desmethyldonepezil [cytosol] -> 6-O-Desmethyldonepezil [periplasm]

336. 6-O-Desmethyldonepezil diffusion extracellular to periplasm (DNPZ_6DEStex)
   6-O-Desmethyldonepezil [extracellular space] <-> 6-O-Desmethyldonepezil [periplasm]

337. Donepezil Metabolite M11 diffusion extracellular to periplasm (DNPZ_M11tex)
   Donepezil Metabolite M11 [extracellular space] <-> Donepezil Metabolite M11 [periplasm]

338. Glucuronate transport in via proton symport Donepezil Metabolite M11, periplasmatic (DNPZ_M11t2pp)
   Donepezil Metabolite M11 [periplasm] + proton [periplasm] -> Donepezil Metabolite M11 [cytosol] + proton [cytosol]

339. Donepezil Metabolite M12 diffusion extracellular to periplasm (DNPZ_M12tex)
   Donepezil Metabolite M12 [extracellular space] <-> Donepezil Metabolite M12 [periplasm]

340. Glucuronate transport in via proton symport Donepezil Metabolite M12, periplasmatic (DNPZ_M12t2pp)
   Donepezil Metabolite M12 [periplasm] + proton [periplasm] -> Donepezil Metabolite M12 [cytosol] + proton [cytosol]

341. Donepezil Metabolite M13 diffusion extracellular to periplasm (DNPZ_M13tex)
   Donepezil Metabolite M13 [extracellular space] <-> Donepezil Metabolite M13 [periplasm]

342. Glucuronate transport in via proton symport Donepezil Metabolite M13, periplasmatic (DNPZ_M13t2pp)
   Donepezil Metabolite M13 [periplasm] + proton [periplasm] -> Donepezil Metabolite M13 [cytosol] + proton [cytosol]

343. Donepezil Metabolite M14 diffusion extracellular to periplasm (DNPZ_M14tex)
   Donepezil Metabolite M14 [extracellular space] <-> Donepezil Metabolite M14 [periplasm]

344. Glucuronate transport in via proton symport Donepezil Metabolite M14, periplasmatic (DNPZ_M14t2pp)
   Donepezil Metabolite M14 [periplasm] + proton [periplasm] -> Donepezil Metabolite M14 [cytosol] + proton [cytosol]

345. beta-glucuronidase reaction product export Donepezil Metabolite M9, periplasmatic (DNPZ_M9tepp)
   Donepezil Metabolite M9 [cytosol] -> Donepezil Metabolite M9 [periplasm]

346. Donepezil Metabolite M9 diffusion extracellular to periplasm (DNPZ_M9tex)
   Donepezil Metabolite M9 [extracellular space] <-> Donepezil Metabolite M9 [periplasm]

347. Etravarine Dihydroxylated Glucuronide diffusion extracellular to periplasm (DOH_ETR_GLCtex)
   Etravarine Dihydroxylated Glucuronide [extracellular space] <-> Etravarine Dihydroxylated Glucuronide [periplasm]

348. Glucuronate transport in via proton symport Etravarine Dihydroxylated Glucuronide, periplasmatic (DOH_ETR_GLCt2pp)
   Etravarine Dihydroxylated Glucuronide [periplasm] + proton [periplasm] -> Etravarine Dihydroxylated Glucuronide [cytosol] + proton [cytosol]

349. beta-glucuronidase reaction product export Etravarine Dihydroxylated (M4  M5  M6), periplasmatic (DOH_ETRtepp)
   Etravarine Dihydroxylated (M4, M5, M6) [cytosol] -> Etravarine Dihydroxylated (M4, M5, M6) [periplasm]

350. Etravarine Dihydroxylated (M4, M5, M6) diffusion extracellular to periplasm (DOH_ETRtex)
   Etravarine Dihydroxylated (M4, M5, M6) [extracellular space] <-> Etravarine Dihydroxylated (M4, M5, M6) [periplasm]

351. Dihydroxyvoriconazole Glucuronide diffusion extracellular to periplasm (DOH_VCZ_GLCtex)
   Dihydroxyvoriconazole Glucuronide [extracellular space] <-> Dihydroxyvoriconazole Glucuronide [periplasm]

352. Glucuronate transport in via proton symport Dihydroxyvoriconazole Glucuronide, periplasmatic (DOH_VCZ_GLCt2pp)
   Dihydroxyvoriconazole Glucuronide [periplasm] + proton [periplasm] -> Dihydroxyvoriconazole Glucuronide [cytosol] + proton [cytosol]

353. beta-glucuronidase reaction product export Dihydroxyvoriconazole, periplasmatic (DOH_VCZtepp)
   Dihydroxyvoriconazole [cytosol] -> Dihydroxyvoriconazole [periplasm]

354. Dihydroxyvoriconazole diffusion extracellular to periplasm (DOH_VCZtex)
   Dihydroxyvoriconazole [extracellular space] <-> Dihydroxyvoriconazole [periplasm]

355. Deoxyuridine diffusion extracellular to periplasm (DURItex)
   Deoxyuridine [extracellular space] <-> Deoxyuridine [periplasm]

356. deoxyuridine transport in via proton symport, periplasmatic (DURIt2pp)
   Deoxyuridine [periplasm] + proton [periplasm] -> Deoxyuridine [cytosol] + proton [cytosol]

357. Dextrorphan O-Glucuronide diffusion extracellular to periplasm (DXO_GLCtex)
   Dextrorphan O-Glucuronide [extracellular space] <-> Dextrorphan O-Glucuronide [periplasm]

358. Glucuronate transport in via proton symport Dextrorphan O-Glucuronide, periplasmatic (DXO_GLCt2pp)
   Dextrorphan O-Glucuronide [periplasm] + proton [periplasm] -> Dextrorphan O-Glucuronide [cytosol] + proton [cytosol]

359. beta-glucuronidase reaction product export Dextrorphan, periplasmatic (DXOtepp)
   Dextrorphan [cytosol] -> Dextrorphan [periplasm]

360. Dextrorphan diffusion extracellular to periplasm (DXOtex)
   Dextrorphan [extracellular space] <-> Dextrorphan [periplasm]

361. Efavirenz Glucuronide diffusion extracellular to periplasm (EFV_GLCtex)
   Efavirenz Glucuronide [extracellular space] <-> Efavirenz Glucuronide [periplasm]

362. Glucuronate transport in via proton symport Efavirenz Glucuronide, periplasmatic (EFV_GLCt2pp)
   Efavirenz Glucuronide [periplasm] + proton [periplasm] -> Efavirenz Glucuronide [cytosol] + proton [cytosol]

363. beta-glucuronidase reaction product export Efavirenz, periplasmatic (EFVtepp)
   Efavirenz [cytosol] -> Efavirenz [periplasm]

364. Efavirenz diffusion extracellular to periplasm (EFVtex)
   Efavirenz [extracellular space] <-> Efavirenz [periplasm]

365. Eltrombopag Glucuronide (M2) diffusion extracellular to periplasm (ELTR_GLCtex)
   Eltrombopag Glucuronide (M2) [extracellular space] <-> Eltrombopag Glucuronide (M2) [periplasm]

366. Glucuronate transport in via proton symport Eltrombopag Glucuronide (M2), periplasmatic (ELTR_GLCt2pp)
   Eltrombopag Glucuronide (M2) [periplasm] + proton [periplasm] -> Eltrombopag Glucuronide (M2) [cytosol] + proton [cytosol]

367. Eltrombopag M3 (Glucuronide Conjugate) diffusion extracellular to periplasm (ELTR_M3tex)
   Eltrombopag M3 (Glucuronide Conjugate) [extracellular space] <-> Eltrombopag M3 (Glucuronide Conjugate) [periplasm]

368. Glucuronate transport in via proton symport Eltrombopag M3 (Glucuronide Conjugate), periplasmatic (ELTR_M3t2pp)
   Eltrombopag M3 (Glucuronide Conjugate) [periplasm] + proton [periplasm] -> Eltrombopag M3 (Glucuronide Conjugate) [cytosol] + proton [cytosol]

369. Eltrombopag M4 (Glucuronide Conjugate) diffusion extracellular to periplasm (ELTR_M4tex)
   Eltrombopag M4 (Glucuronide Conjugate) [extracellular space] <-> Eltrombopag M4 (Glucuronide Conjugate) [periplasm]

370. Glucuronate transport in via proton symport Eltrombopag M4 (Glucuronide Conjugate), periplasmatic (ELTR_M4t2pp)
   Eltrombopag M4 (Glucuronide Conjugate) [periplasm] + proton [periplasm] -> Eltrombopag M4 (Glucuronide Conjugate) [cytosol] + proton [cytosol]

371. beta-glucuronidase reaction product export Eltrombopag, periplasmatic (ELTRtepp)
   Eltrombopag [cytosol] -> Eltrombopag [periplasm]

372. Eltrombopag diffusion extracellular to periplasm (ELTRtex)
   Eltrombopag [extracellular space] <-> Eltrombopag [periplasm]

373. 17beta-estradiol 3-glucosiduronic acid diffusion extracellular to periplasm (ESTRADIOLGLCtex)
   17beta-estradiol 3-glucosiduronic acid [extracellular space] <-> 17beta-estradiol 3-glucosiduronic acid [periplasm]

374. beta-glucuronidase reaction product export estradiol, periplasmatic (ESTRADIOLtepp)
   Estradiol c [cytosol] -> Estradiol c [periplasm]

375. estradiol diffusion extracellular to periplasm (ESTRADIOLtex)
   Estradiol c [extracellular space] <-> Estradiol c [periplasm]

376. 16-Glucuronide-estriol diffusion extracellular to periplasm (ESTRIOLGLCtex)
   16-Glucuronide-estriol [extracellular space] <-> 16-Glucuronide-estriol [periplasm]

377. beta-glucuronidase reaction product export estriol, periplasmatic (ESTRIOLtepp)
   Estriol c [cytosol] -> Estriol c [periplasm]

378. estriol diffusion extracellular to periplasm (ESTRIOLtex)
   Estriol c [extracellular space] <-> Estriol c [periplasm]

379. estrone 3-glucosiduronic acid diffusion extracellular to periplasm (ESTRONEGLCtex)
   estrone 3-glucosiduronic acid [extracellular space] <-> estrone 3-glucosiduronic acid [periplasm]

380. estrone diffusion extracellular to periplasm (ESTRONEtex)
   Estrone cytosol [extracellular space] <-> Estrone cytosol [periplasm]

381. beta-glucuronidase reaction product export estrone, periplasmatic (ESTRONEtpp)
   Estrone cytosol [cytosol] -> Estrone cytosol [periplasm]

382. Ezetimibe Glucuronide diffusion extracellular to periplasm (EZTMB_GLCtex)
   Ezetimibe Glucuronide [extracellular space] <-> Ezetimibe Glucuronide [periplasm]

383. Glucuronate transport in via proton symport Ezetimibe Glucuronide, periplasmatic (EZTMB_GLCt2pp)
   Ezetimibe Glucuronide [periplasm] + proton [periplasm] -> Ezetimibe Glucuronide [cytosol] + proton [cytosol]

384. beta-glucuronidase reaction product export Ezetimibe, periplasmatic (EZTMBtepp)
   Ezetimibe [cytosol] -> Ezetimibe [periplasm]

385. Ezetimibe diffusion extracellular to periplasm (EZTMBtex)
   Ezetimibe [extracellular space] <-> Ezetimibe [periplasm]

386. Fe2+ diffusion extracellular to periplasm (FE2tex)
   Fe2+ [extracellular space] <-> Fe2+ [periplasm]

387. iron (II) transport via ABC system, periplasmatic (FE2abcpp)
   ATP [cytosol] + Fe2+ [periplasm] + Water [cytosol] -> ADP [cytosol] + Fe2+ [cytosol] + proton [cytosol] + hydrogenphosphate [cytosol]

388. Fe3+ diffusion extracellular to periplasm (FE3tex)
   Fe3+ [extracellular space] <-> Fe3+ [periplasm]

389. iron (III) transport via ABC system, periplasmatic (FE3abcpp), EC 3.6.3.30
   ATP [cytosol] + Fe3+ [periplasm] + Water [cytosol] -> ADP [cytosol] + Fe3+ [cytosol] + proton [cytosol] + hydrogenphosphate [cytosol]

390. Formate diffusion extracellular to periplasm (FORtex)
   Formate [extracellular space] <-> Formate [periplasm]

391. formate transport via diffusion, periplasmatic (FORtpp)
   Formate [periplasm] <-> Formate [cytosol]

392. D-Fructose diffusion extracellular to periplasm (FRUtex)
   D-Fructose [extracellular space] <-> D-Fructose [periplasm]

393. Fumarate diffusion extracellular to periplasm (FUMtex)
   Fumarate [extracellular space] <-> Fumarate [periplasm]

394. fumarate irreversible transport via symport, periplasmatic (FUMt2pp)
   Fumarate [periplasm] + proton [periplasm] -> Fumarate [cytosol] + proton [cytosol]

395. fluvstatin-glucuronide diffusion extracellular to periplasm (FVSGLUCtex)
   fluvstatin-glucuronide [extracellular space] <-> fluvstatin-glucuronide [periplasm]

396. Glucuronate transport in via proton symport fluvstatin-glucuronide, periplasmatic (FVSGLUCt2pp)
   fluvstatin-glucuronide [periplasm] + proton [periplasm] -> fluvstatin-glucuronide [cytosol] + proton [cytosol]

397. des-isopropyl-dihydro-fluvastatin-tetranor-glucuronide diffusion extracellular to periplasm (FVSTETGLUtex)
   des-isopropyl-dihydro-fluvastatin-tetranor-glucuronide [extracellular space] <-> des-isopropyl-dihydro-fluvastatin-tetranor-glucuronide [periplasm]

398. Glucuronate transport in via proton symport des-isopropyl-dihydro-fluvastatin-tetranor-glucuronide, periplasmatic (FVSTETGLUt2pp)
   des-isopropyl-dihydro-fluvastatin-tetranor-glucuronide [periplasm] + proton [periplasm] -> des-isopropyl-dihydro-fluvastatin-tetranor-glucuronide [cytosol] + proton [cytosol]

399. beta-glucuronidase reaction product export des-isopropyl-dihydro-fluvastatin-tetranor, periplasmatic (FVSTETtepp)
   des-isopropyl-dihydro-fluvastatin-tetranor [cytosol] -> des-isopropyl-dihydro-fluvastatin-tetranor [periplasm]

400. des-isopropyl-dihydro-fluvastatin-tetranor diffusion extracellular to periplasm (FVSTETtex)
   des-isopropyl-dihydro-fluvastatin-tetranor [extracellular space] <-> des-isopropyl-dihydro-fluvastatin-tetranor [periplasm]

401. beta-glucuronidase reaction product export fluvastatin, periplasmatic (FVStepp)
   fluvastatin [cytosol] -> fluvastatin [periplasm]

402. fluvastatin diffusion extracellular to periplasm (FVStex)
   fluvastatin [extracellular space] <-> fluvastatin [periplasm]

403. galactitol diffusion extracellular to periplasm (GALTtex)
   galactitol [extracellular space] <-> galactitol [periplasm]

404. Galactitol transport via PEP:Pyr PTS, periplasmatic (GALTptspp)
   galactitol [periplasm] + Phosphoenolpyruvate [cytosol] -> Galactitol 1-phosphate [cytosol] + Pyruvate [cytosol]

405. galacturonate transport in via proton symport, periplasmatic (GALURt2rpp)
   D-Galacturonate [cytosol] + proton [cytosol] <-> D-Galacturonate [periplasm] + proton [periplasm]

406. D-Galacturonate diffusion extracellular to periplasm (GALURtex)
   D-Galacturonate [extracellular space] <-> D-Galacturonate [periplasm]

407. D-Galactose diffusion extracellular to periplasm (GALtex)
   D-Galactose [extracellular space] <-> D-Galactose [periplasm]

408. Galactose Transport (Uniport), periplasmatic (GALt1rpp)
   D-Galactose [periplasm] <-> D-Galactose [cytosol]

409. gamma-butyrobetaine diffusion extracellular to periplasm (GBBTNtex)
   gamma-butyrobetaine [extracellular space] <-> gamma-butyrobetaine [periplasm]

410. gbbtn[c] ABC transport, periplasmatic (GBBTNabcpp)
   ATP [cytosol] + gamma-butyrobetaine [periplasm] + Water [cytosol] -> ADP [cytosol] + gamma-butyrobetaine [cytosol] + proton [cytosol] + hydrogenphosphate [cytosol]

411. Glycocholate diffusion extracellular to periplasm (GCHOLAtex)
   glycocholate [extracellular space] <-> glycocholate [periplasm]

412. glucuronide-conjugate of 3-methoxy-acetaminophen diffusion extracellular to periplasm (GLC3MEACPtex)
   glucuronide-conjugate of 3-methoxy-acetaminophen [extracellular space] <-> glucuronide-conjugate of 3-methoxy-acetaminophen [periplasm]

413. Glucuronate transport in via proton symport glucuronide-conjugate of 3-methoxy-acetaminophen, periplasmatic (GLC3MEACPt2pp)
   glucuronide-conjugate of 3-methoxy-acetaminophen [periplasm] + proton [periplasm] -> glucuronide-conjugate of 3-methoxy-acetaminophen [cytosol] + proton [cytosol]

414. D-glucuronate diffusion extracellular to periplasm (GLCURtex)
   D-glucuronate [extracellular space] <-> D-glucuronate [periplasm]

415. glucuronate transport in via proton symport, periplasmatic (GLCURt2rpp)
   D-glucuronate [periplasm] + proton [periplasm] <-> D-glucuronate [cytosol] + proton [cytosol]

416. Galantamine Glucuronide diffusion extracellular to periplasm (GLTMN_GLCtex)
   Galantamine Glucuronide [extracellular space] <-> Galantamine Glucuronide [periplasm]

417. Glucuronate transport in via proton symport Galantamine Glucuronide, periplasmatic (GLTMN_GLCt2pp)
   Galantamine Glucuronide [periplasm] + proton [periplasm] -> Galantamine Glucuronide [cytosol] + proton [cytosol]

418. beta-glucuronidase reaction product export Galantamine, periplasmatic (GLTMNtepp)
   Galantamine [cytosol] -> Galantamine [periplasm]

419. Galantamine diffusion extracellular to periplasm (GLTMNtex)
   Galantamine [extracellular space] <-> Galantamine [periplasm]

420. glycine betaine diffusion extracellular to periplasm (GLYBtex)
   glycine betaine [extracellular space] <-> glycine betaine [periplasm]

421. Glycine betaine transport via ABC system, periplasmatic (GLYBabcpp)
   ATP [cytosol] + glycine betaine [periplasm] + Water [cytosol] -> ADP [cytosol] + glycine betaine [cytosol] + proton [cytosol] + hydrogenphosphate [cytosol]

422. Glycine diffusion extracellular to periplasm (GLYtex)
   Glycine [extracellular space] <-> Glycine [periplasm]

423. Gemfibrozil 1-O-Beta-Glucuronide diffusion extracellular to periplasm (GMFL_GLCtex)
   Gemfibrozil 1-O-Beta-Glucuronide [extracellular space] <-> Gemfibrozil 1-O-Beta-Glucuronide [periplasm]

424. Glucuronate transport in via proton symport Gemfibrozil 1-O-Beta-Glucuronide, periplasmatic (GMFL_GLCt2pp)
   Gemfibrozil 1-O-Beta-Glucuronide [periplasm] + proton [periplasm] -> Gemfibrozil 1-O-Beta-Glucuronide [cytosol] + proton [cytosol]

425. M3 Glucuronide diffusion extracellular to periplasm (GMFL_MIII_GLCtex)
   M3 Glucuronide [extracellular space] <-> M3 Glucuronide [periplasm]

426. Glucuronate transport in via proton symport M3 Glucuronide, periplasmatic (GMFL_MIII_GLCt2pp)
   M3 Glucuronide [periplasm] + proton [periplasm] -> M3 Glucuronide [cytosol] + proton [cytosol]

427. beta-glucuronidase reaction product export Gemfibrozil M3 (Benzoic Acid Metabolite), periplasmatic (GMFL_MIIItepp)
   Gemfibrozil M3 (Benzoic Acid Metabolite) [cytosol] -> Gemfibrozil M3 (Benzoic Acid Metabolite) [periplasm]

428. Gemfibrozil M3 (Benzoic Acid Metabolite) diffusion extracellular to periplasm (GMFL_MIIItex)
   Gemfibrozil M3 (Benzoic Acid Metabolite) [extracellular space] <-> Gemfibrozil M3 (Benzoic Acid Metabolite) [periplasm]

429. M2 Glucuronide diffusion extracellular to periplasm (GMFL_MII_GLCtex)
   M2 Glucuronide [extracellular space] <-> M2 Glucuronide [periplasm]

430. Glucuronate transport in via proton symport M2 Glucuronide, periplasmatic (GMFL_MII_GLCt2pp)
   M2 Glucuronide [periplasm] + proton [periplasm] -> M2 Glucuronide [cytosol] + proton [cytosol]

431. beta-glucuronidase reaction product export Gemfibrozil M2 (Benzyl Alcohol Metabolite), periplasmatic (GMFL_MIItepp)
   Gemfibrozil M2 (Benzyl Alcohol Metabolite) [cytosol] -> Gemfibrozil M2 (Benzyl Alcohol Metabolite) [periplasm]

432. Gemfibrozil M2 (Benzyl Alcohol Metabolite) diffusion extracellular to periplasm (GMFL_MIItex)
   Gemfibrozil M2 (Benzyl Alcohol Metabolite) [extracellular space] <-> Gemfibrozil M2 (Benzyl Alcohol Metabolite) [periplasm]

433. M1 Glucuronide diffusion extracellular to periplasm (GMFL_MI_GLCtex)
   M1 Glucuronide [extracellular space] <-> M1 Glucuronide [periplasm]

434. Glucuronate transport in via proton symport M1 Glucuronide, periplasmatic (GMFL_MI_GLCt2pp)
   M1 Glucuronide [periplasm] + proton [periplasm] -> M1 Glucuronide [cytosol] + proton [cytosol]

435. beta-glucuronidase reaction product export Gemfibrozil M1 (4-Ring Hydroxylated Metabolite), periplasmatic (GMFL_MItepp)
   Gemfibrozil M1 (4-Ring Hydroxylated Metabolite) [cytosol] -> Gemfibrozil M1 (4-Ring Hydroxylated Metabolite) [periplasm]

436. Gemfibrozil M1 (4-Ring Hydroxylated Metabolite) diffusion extracellular to periplasm (GMFL_MItex)
   Gemfibrozil M1 (4-Ring Hydroxylated Metabolite) [extracellular space] <-> Gemfibrozil M1 (4-Ring Hydroxylated Metabolite) [periplasm]

437. beta-glucuronidase reaction product export Gemfibrozil, periplasmatic (GMFLtepp)
   Gemfibrozil [cytosol] -> Gemfibrozil [periplasm]

438. Gemfibrozil diffusion extracellular to periplasm (GMFLtex)
   Gemfibrozil [extracellular space] <-> Gemfibrozil [periplasm]

439. Guanosine diffusion extracellular to periplasm (GSNtex)
   Guanosine [extracellular space] <-> Guanosine [periplasm]

440. Guanosine Transport in via Proton Symport Reversible, periplasmatic (GSNt2rpp)
   Guanosine [periplasm] + proton [periplasm] <-> Guanosine [cytosol] + proton [cytosol]

441. glucuronide-thiomethyl-acetaminophen conjugate diffusion extracellular to periplasm (GTACMPtex)
   glucuronide-thiomethyl-acetaminophen conjugate [extracellular space] <-> glucuronide-thiomethyl-acetaminophen conjugate [periplasm]

442. Glucuronate transport in via proton symport glucuronide-thiomethyl-acetaminophen conjugate, periplasmatic (GTACMPt2pp)
   glucuronide-thiomethyl-acetaminophen conjugate [periplasm] + proton [periplasm] -> glucuronide-thiomethyl-acetaminophen conjugate [cytosol] + proton [cytosol]

443. Water diffusion extracellular to periplasm (H2Otex)
   Water [extracellular space] <-> Water [periplasm]

444. H2O Transport via Diffusion, periplasmatic (H2Otpp)
   Water [periplasm] <-> Water [cytosol]

445. hydrogen transport, periplasmatic (H2tdpp)
   Hydrogen [cytosol] <-> Hydrogen [periplasm]

446. Hydrogen diffusion extracellular to periplasm (H2tex)
   Hydrogen [extracellular space] <-> Hydrogen [periplasm]

447. Mercury (Hg+2) ABC transporter, periplasmatic (HG2abcpp)
   ATP [cytosol] + Water [cytosol] + Hg2+ [cytosol] -> ADP [cytosol] + proton [cytosol] + Hg2+ [periplasm] + hydrogenphosphate [cytosol]

448. Hg2+ diffusion extracellular to periplasm (HG2tex)
   Hg2+ [extracellular space] <-> Hg2+ [periplasm]

449. Hesperetin 3,7-Diglucuronide diffusion extracellular to periplasm (HST_37_DIGLCtex)
   Hesperetin 3,7-Diglucuronide [extracellular space] <-> Hesperetin 3,7-Diglucuronide [periplasm]

450. Glucuronate transport in via proton symport Hesperetin 3 7-Diglucuronide, periplasmatic (HST_37_DIGLCt2pp)
   proton [periplasm] + Hesperetin 3,7-Diglucuronide [periplasm] -> proton [cytosol] + Hesperetin 3,7-Diglucuronide [cytosol]

451. Hesperetin 3-O-Glucuronide 7-Sulfate diffusion extracellular to periplasm (HST_3GLC_7Stex)
   Hesperetin 3-O-Glucuronide 7-Sulfate [extracellular space] <-> Hesperetin 3-O-Glucuronide 7-Sulfate [periplasm]

452. Glucuronate transport in via proton symport Hesperetin 3-O-Glucuronide 7-Sulfate, periplasmatic (HST_3GLC_7St2pp)
   proton [periplasm] + Hesperetin 3-O-Glucuronide 7-Sulfate [periplasm] -> proton [cytosol] + Hesperetin 3-O-Glucuronide 7-Sulfate [cytosol]

453. Hesperetin 3-O-Glucuronide (Aglycone Of Hesperidin) diffusion extracellular to periplasm (HST_3_GLCtex)
   Hesperetin 3-O-Glucuronide (Aglycone Of Hesperidin) [extracellular space] <-> Hesperetin 3-O-Glucuronide (Aglycone Of Hesperidin) [periplasm]

454. Glucuronate transport in via proton symport Hesperetin 3-O-Glucuronide (Aglycone Of Hesperidin), periplasmatic (HST_3_GLCt2pp)
   proton [periplasm] + Hesperetin 3-O-Glucuronide (Aglycone Of Hesperidin) [periplasm] -> proton [cytosol] + Hesperetin 3-O-Glucuronide (Aglycone Of Hesperidin) [cytosol]

455. beta-glucuronidase reaction product export Hesperetin 3-O-Glucuronide (Aglycone Of Hesperidin), periplasmatic (HST_3_GLCtepp)
   Hesperetin 3-O-Glucuronide (Aglycone Of Hesperidin) [cytosol] -> Hesperetin 3-O-Glucuronide (Aglycone Of Hesperidin) [periplasm]

456. beta-glucuronidase reaction product export Hesperetin 3-O-Sulfate, periplasmatic (HST_3_Stepp)
   Hesperetin 3-O-Sulfate [cytosol] -> Hesperetin 3-O-Sulfate [periplasm]

457. Hesperetin 3-O-Sulfate diffusion extracellular to periplasm (HST_3_Stex)
   Hesperetin 3-O-Sulfate [extracellular space] <-> Hesperetin 3-O-Sulfate [periplasm]

458. Hesperetin 7-O-Glucuronide 3-Sulfate diffusion extracellular to periplasm (HST_7GLC_3Stex)
   Hesperetin 7-O-Glucuronide 3-Sulfate [extracellular space] <-> Hesperetin 7-O-Glucuronide 3-Sulfate [periplasm]

459. Glucuronate transport in via proton symport Hesperetin 7-O-Glucuronide 3-Sulfate, periplasmatic (HST_7GLC_3St2pp)
   proton [periplasm] + Hesperetin 7-O-Glucuronide 3-Sulfate [periplasm] -> proton [cytosol] + Hesperetin 7-O-Glucuronide 3-Sulfate [cytosol]

460. Hesperetin 7-O-Glucuronide (Aglycone Of Hesperidin) diffusion extracellular to periplasm (HST_7_GLCtex)
   Hesperetin 7-O-Glucuronide (Aglycone Of Hesperidin) [extracellular space] <-> Hesperetin 7-O-Glucuronide (Aglycone Of Hesperidin) [periplasm]

461. Glucuronate transport in via proton symport Hesperetin 7-O-Glucuronide (Aglycone Of Hesperidin), periplasmatic (HST_7_GLCt2pp)
   proton [periplasm] + Hesperetin 7-O-Glucuronide (Aglycone Of Hesperidin) [periplasm] -> proton [cytosol] + Hesperetin 7-O-Glucuronide (Aglycone Of Hesperidin) [cytosol]

462. beta-glucuronidase reaction product export Hesperetin 7-O-Glucuronide (Aglycone Of Hesperidin), periplasmatic (HST_7_GLCtepp)
   Hesperetin 7-O-Glucuronide (Aglycone Of Hesperidin) [cytosol] -> Hesperetin 7-O-Glucuronide (Aglycone Of Hesperidin) [periplasm]

463. beta-glucuronidase reaction product export Hesperetin 7-O-Sulfate, periplasmatic (HST_7_Stepp)
   Hesperetin 7-O-Sulfate [cytosol] -> Hesperetin 7-O-Sulfate [periplasm]

464. Hesperetin 7-O-Sulfate diffusion extracellular to periplasm (HST_7_Stex)
   Hesperetin 7-O-Sulfate [extracellular space] <-> Hesperetin 7-O-Sulfate [periplasm]

465. beta-glucuronidase reaction product export Hesperetin, periplasmatic (HSTtepp)
   Hesperetin [cytosol] -> Hesperetin [periplasm]

466. Hesperetin diffusion extracellular to periplasm (HSTtex)
   Hesperetin [extracellular space] <-> Hesperetin [periplasm]

467. proton diffusion extracellular to periplasm (Htex)
   proton [extracellular space] <-> proton [periplasm]

468. ibuprofen acyl glucuronide diffusion extracellular to periplasm (IBUPGLUCtex)
   ibuprofen acyl glucuronide [extracellular space] <-> ibuprofen acyl glucuronide [periplasm]

469. Glucuronate transport in via proton symport ibuprofen acyl glucuronide, periplasmatic (IBUPGLUCt2pp)
   proton [periplasm] + ibuprofen acyl glucuronide [periplasm] -> proton [cytosol] + ibuprofen acyl glucuronide [cytosol]

470. beta-glucuronidase reaction product export ibuprofen-S, periplasmatic (IBUP_Stepp)
   ibuprofen-S [cytosol] -> ibuprofen-S [periplasm]

471. ibuprofen-S diffusion extracellular to periplasm (IBUP_Stex)
   ibuprofen-S [extracellular space] <-> ibuprofen-S [periplasm]

472. Indomethacin Glucuronide diffusion extracellular to periplasm (IMN_GLCtex)
   Indomethacin Glucuronide [extracellular space] <-> Indomethacin Glucuronide [periplasm]

473. Glucuronate transport in via proton symport Indomethacin Glucuronide, periplasmatic (IMN_GLCt2pp)
   proton [periplasm] + Indomethacin Glucuronide [periplasm] -> proton [cytosol] + Indomethacin Glucuronide [cytosol]

474. beta-glucuronidase reaction product export Indomethacin, periplasmatic (IMNtepp)
   Indomethacin [cytosol] -> Indomethacin [periplasm]

475. Indomethacin diffusion extracellular to periplasm (IMNtex)
   Indomethacin [extracellular space] <-> Indomethacin [periplasm]

476. Indole diffusion extracellular to periplasm (INDOLEtex)
   Indole [extracellular space] <-> Indole [periplasm]

477. Indole transport via proton symport, reversible, periplasmatic (INDOLEt2rpp)
   proton [periplasm] + Indole [periplasm] <-> proton [cytosol] + Indole [cytosol]

478. Inosine diffusion extracellular to periplasm (INStex)
   Inosine [extracellular space] <-> Inosine [periplasm]

479. Inosine Transport in via Proton Symport, Reversible, periplasmatic (INSt2pp)
   proton [periplasm] + Inosine [periplasm] <-> proton [cytosol] + Inosine [cytosol]

480. Indanyl Glucuronide M1 diffusion extracellular to periplasm (INV_M1tex)
   Indanyl Glucuronide M1 [extracellular space] <-> Indanyl Glucuronide M1 [periplasm]

481. Glucuronate transport in via proton symport Indanyl Glucuronide M1, periplasmatic (INV_M1t2pp)
   proton [periplasm] + Indanyl Glucuronide M1 [periplasm] -> proton [cytosol] + Indanyl Glucuronide M1 [cytosol]

482. beta-glucuronidase reaction product export Indinavir, periplasmatic (INVtepp)
   Indinavir [cytosol] -> Indinavir [periplasm]

483. Indinavir diffusion extracellular to periplasm (INVtex)
   Indinavir [extracellular space] <-> Indinavir [periplasm]

484. Isobutyrate, 2-Methylpropanoate diffusion extracellular to periplasm (ISOBUTtex)
   Isobutyrate, 2-Methylpropanoate [extracellular space] <-> Isobutyrate, 2-Methylpropanoate [periplasm]

485. Isobutyrate transport via proton symport, periplasmatic (ISOBUTt2rpp)
   proton [periplasm] + Isobutyrate, 2-Methylpropanoate [periplasm] <-> proton [cytosol] + Isobutyrate, 2-Methylpropanoate [cytosol]

486. Isocaproate diffusion extracellular to periplasm (ISOCAPRtex)
   Isocaproate [extracellular space] <-> Isocaproate [periplasm]

487. Isocaproate transport via proton symport, periplasmatic (ISOCAPRt2rpp)
   proton [periplasm] + Isocaproate [periplasm] <-> proton [cytosol] + Isocaproate [cytosol]

488. Isosorbide 5-Mononitrate 2-Beta-D-Glucuronide diffusion extracellular to periplasm (ISOSORBIDE_5MN_GLCtex)
   Isosorbide 5-Mononitrate 2-Beta-D-Glucuronide [extracellular space] <-> Isosorbide 5-Mononitrate 2-Beta-D-Glucuronide [periplasm]

489. Glucuronate transport in via proton symport Isosorbide 5-Mononitrate 2-Beta-D-Glucuronide, periplasmatic (ISOSORBIDE_5MN_GLCt2pp)
   proton [periplasm] + Isosorbide 5-Mononitrate 2-Beta-D-Glucuronide [periplasm] -> proton [cytosol] + Isosorbide 5-Mononitrate 2-Beta-D-Glucuronide [cytosol]

490. beta-glucuronidase reaction product export Isosorbide 5-Mononitrate, periplasmatic (ISOSORBIDE_5MNtepp)
   Isosorbide 5-Mononitrate [cytosol] -> Isosorbide 5-Mononitrate [periplasm]

491. Isosorbide 5-Mononitrate  diffusion extracellular to periplasm (ISOSORBIDE_5MNtex)
   Isosorbide 5-Mononitrate [extracellular space] <-> Isosorbide 5-Mononitrate [periplasm]

492. Isovalerate, 3-Methylbutanoate diffusion extracellular to periplasm (ISOVALtex)
   Isovalerate, 3-Methylbutanoate [extracellular space] <-> Isovalerate, 3-Methylbutanoate [periplasm]

493. Isovalerate transport via proton symport, periplasmatic (ISOVALt2rpp)
   proton [periplasm] + Isovalerate, 3-Methylbutanoate [periplasm] <-> proton [cytosol] + Isovalerate, 3-Methylbutanoate [cytosol]

494. Ketoprofen Glucuronide diffusion extracellular to periplasm (KPROFEN_GLCtex)
   Ketoprofen Glucuronide [extracellular space] <-> Ketoprofen Glucuronide [periplasm]

495. Glucuronate transport in via proton symport Ketoprofen Glucuronide, periplasmatic (KPROFEN_GLCt2pp)
   proton [periplasm] + Ketoprofen Glucuronide [periplasm] -> proton [cytosol] + Ketoprofen Glucuronide [cytosol]

496. beta-glucuronidase reaction product export Ketoprofen (2-(3-Benzoylphenyl)Propionic Acid), periplasmatic (KPROFENtepp)
   Ketoprofen (2-(3-Benzoylphenyl)Propionic Acid) [cytosol] -> Ketoprofen (2-(3-Benzoylphenyl)Propionic Acid) [periplasm]

497. Ketoprofen (2-(3-Benzoylphenyl)Propionic Acid) diffusion extracellular to periplasm (KPROFENtex)
   Ketoprofen (2-(3-Benzoylphenyl)Propionic Acid) [extracellular space] <-> Ketoprofen (2-(3-Benzoylphenyl)Propionic Acid) [periplasm]

498. Lactulose diffusion extracellular to periplasm (LACTLtex)
   Lactulose [extracellular space] <-> Lactulose [periplasm]

499. Lactulose transport via proton symport, periplasmatic (LACTLtpp)
   proton [periplasm] + Lactulose [periplasm] <-> proton [cytosol] + Lactulose [cytosol]

500. D-lactate diffusion extracellular to periplasm (LAC_Dtex)
   D-lactate [extracellular space] <-> D-lactate [periplasm]

501. D-Lactate Transport via Proton Symport, periplasmatic (D_LACt2pp)
   proton [periplasm] + D-lactate [periplasm] <-> proton [cytosol] + D-lactate [cytosol]

502. L-lactate diffusion extracellular to periplasm (LAC_Ltex)
   L-lactate [extracellular space] <-> L-lactate [periplasm]

503. L-Lactate Reversible Transport via Proton Symport, periplasmatic (L_LACt2rpp)
   proton [periplasm] + L-lactate [periplasm] <-> proton [cytosol] + L-lactate [cytosol]